ammonia assimilation cycle II in Roseicyclus elongatus
Subsystem of Roseibacterium-elongatum (paromita98/RECONSTRUCTION-OF-GENOME-SCALE-METABOLIC-MODEL), a genome-scale metabolic model of Roseicyclus elongatus. It holds 4 reactions and 2 genes.

1. glutamine synthetase, putative (rxn31278_c0), EC 6.3.1.2
   NH3 + ATP + Undecaprenyl-diphospho-N-acetylmuramoyl-(N-acetylglucosamine)-L-alanyl-D-glutamyl-L-lysyl-D-alanyl-D-alanine => Phosphate + H+ + ADP + Undecaprenyl-diphospho-N-acetylmuramoyl-(N-acetylglucosamine)-L-alanyl-D-glutaminyl-L-lysyl-D-alanyl-D-alanine  (cytosol)
   Genes: NZ_CP004372_1_3327982_3329277

2. glutamine synthetase, putative (rxn31279_c0), EC 6.3.1.2
   NH3 + ATP + Undecaprenyl-diphospho-N-acetylmuramoyl--N-acetylglucosamine-L-ala-D-glu-meso-2-6-diaminopimeloyl-D-ala-D-ala => Phosphate + H+ + ADP + Undecaprenyl-diphospho-N-acetylmuramoyl-(N-acetylglucosamine)-L-alanyl-D-glutaminyl-meso-2,6-diaminopimeloyl-D-alanyl-D-alanine  (cytosol)
   Genes: NZ_CP004372_1_3327982_3329277

3. L-Glutamate:ammonia ligase (ADP-forming) (rxn00187_c0), EC 6.3.1.2
   NH3 + ATP + L-Glutamate => Phosphate + H+ + ADP + L-Glutamine  (cytosol)
   Genes: NZ_CP004372_1_3327982_3329277

4. L-Glutamate:ferredoxin oxidoreductase (transaminating) (rxn05760_c0), EC 1.4.7.1
   2 H+ + 2-Oxoglutarate + L-Glutamine + 2 Reducedferredoxin => 2 L-Glutamate + 2 Oxidizedferredoxin  (cytosol)
   Genes: NZ_CP004372_1_1006310_1001895

Genes: NZ_CP004372_1_3327982_3329277, NZ_CP004372_1_1006310_1001895